blankName (saracardoso/Metabolic_Models): Biotin metabolism
Organism: Homo sapiens
14 reactions and 4 genes.

reaction | equation | compartment | EC | gene rule | PMID
MAR07662 | biocytin + H2O → biotin + lysine | nucleus | 3.5.1.12 | BTD | -
MAR07663 | biocytin + H2O → biotin + lysine | extracellular | 3.5.1.12 | BTD | -
MAR07661 | biocytin + H2O → biotin + lysine | cytosol | 3.5.1.12 | BTD | -
MAR07668 | ATP + biotin + H+ → biotinyl-5-AMP + PPi | cytosol | 6.3.4.9, 6.3.4.10, 6.3.4.11, 6.3.4.15 | HLCS | -
MAR07670 | apoC-lys + biotinyl-5-AMP → AMP + apoC-lys_btn + H+ | cytosol | 6.3.4.9, 6.3.4.10, 6.3.4.11, 6.3.4.15 | HLCS | -
MAR07671 | apoC-lys_btn + H2O → MAM00185c + biocytin | cytosol | 3.4.-.- | - | -
MAR07669 | MAM00185c + lysine → apoC-lys + H+ + H2O | cytosol | - | - | -
MAR07672 | apoC-lys_btn + ATP + HCO3- → ADP + carboxybiotin-carboxyl-carrier + H+ + Pi | cytosol | 6.3.4.14 | ACACB or ACACA | - Closed in the default model.
MAR07673 | acetyl-CoA + carboxybiotin-carboxyl-carrier → apoC-lys_btn + malonyl-CoA | cytosol | 6.4.1.2 | ACACB or ACACA | - Closed in the default model.
MAR00073: Apocarboxylase Formation, Mitochondrial | lysine + MAM00185m → H+ + H2O + apoC-lys | mitochondria | - | - | -
MAR00092: Holocarboxylase Synthestase (Biotin Protein Ligase), Mitochondrial | apoC-lys + biotinyl-5-AMP → AMP + H+ + apoC-lys_btn | mitochondria | 3.5.1.12 | HLCS | -
MAR00074: Proteolysis of ApoC-Lys-Biotin, Mitochondrial | H2O + apoC-lys_btn → MAM00185m + biocytin | mitochondria | - | - | -
MAR00091: Biotinidase (Biotin), Mitochondrial | H2O + biocytin → lysine + biotin | mitochondria | 3.5.1.12 | BTD | 12459313, 15059618
MAR00086: Biotin-[Acetyl Coenzyme A-Carboxylase] Ligase, Mitochondrial | ATP + H+ + biotin → PPi + biotinyl-5-AMP | mitochondria | 6.3.4.15 | HLCS | 12459313, 7842009